One subsystem of Gut microbiome atlas model msp_0265, a genome-scale metabolic model of Faecalibacterium prausnitzii 7 (metagenomic species pangenome msp_0265): 7 reactions.
The model file names no subsystems; reactions are grouped by the subsystem or pathway that their identifiers have in BiGG, VMH, KEGG or MetaCyc, so a group may be only a fragment of its pathway.

reaction | equation | compartment | EC | gene rule | PMID
butyraldehyde:NAD+ oxidoreductase (CoA-acetylating) | NAD + CoA + Butanal -> NADH + H+ + Butyryl-CoA | cytosol | 1.2.1.10, 1.2.1.57 | - | -
Butanoyl-CoA:orthophosphate butanoyltransferase | Phosphate + H+ + Butyryl-CoA <-> CoA + Butanoylphosphate | cytosol | 2.3.1.19 | - | -
ATP:butyrate 1-phosphotransferase | ADP + Butanoylphosphate -> ATP + H+ + Butyrate | cytosol | 2.7.2.7 | - | -
4-Hydroxybutanoate:NAD+ oxidoreductase | NADH + H+ + 4-Oxobutanoate -> NAD + 4-Hydroxybutanoate | cytosol | 1.1.1.61 | - | -
acetyl-CoA: 4-hydroxybutanoate CoA transferase | Acetyl-CoA + 4-Hydroxybutanoate <-> Acetate + 4-Hydroxybutyryl-CoA | cytosol | 2.8.3.- | - | -
4-hydroxybutyryl-CoA dehydratase | 4-Hydroxybutyryl-CoA <-> H2O + 3-Butenoyl-CoA | cytosol | 4.2.1.120 | - | -
Vinylacetyl-CoA delta3-delta2-isomerase | 3-Butenoyl-CoA <-> Crotonyl-CoA | cytosol | 5.3.3.3 | - | -

Subsystem: Butanoate metabolism